Streptomycin biosynthesis - Klebsiella pneumoniae subsp. pneumoniae KPR0928
KEGG pathway kpq00521
Organism: Klebsiella pneumoniae subsp. pneumoniae KPR0928 (Prokaryotes > Bacteria > Enterobacteria > Klebsiella)
The steps and any description are KEGG's general ones. This genome's genes are matched to them by orthology.
Class: Metabolism > Biosynthesis of other secondary metabolites

[dTDP-L-Rha biosynthesis, Glc-1P => dTDP-L-Rha (module M00793, partly present)]
(1) D-Glucose 1-phosphate => dTDP-glucose. dTTP + D-Glucose 1-phosphate <=> Diphosphate + dTDP-glucose (R02328, EC 2.7.7.24). Catalysed by glucose-1-phosphate thymidylyltransferase: KPR0928_00730.
(2) dTDP-glucose => dTDP-4-oxo-6-deoxy-D-glucose. dTDP-glucose <=> dTDP-4-oxo-6-deoxy-D-glucose + H2O (R06513, EC 4.2.1.46). Catalysed by dTDP-glucose 4,6-dehydratase: KPR0928_00725.
(3) dTDP-4-oxo-6-deoxy-D-glucose => dTDP-4-dehydro-beta-L-rhamnose. Reaction R06514. No gene is listed for this step.
(4) dTDP-4-dehydro-beta-L-rhamnose => dTDP-L-rhamnose. Reaction R02777. No gene is listed for this step.

[Further reactions]
- D-Glucose 1-phosphate <=> D-Glucose 6-phosphate (R08639, EC 5.4.2.2). Catalysed by phosphoglucomutase: KPR0928_07640.
- 1D-myo-Inositol 3-phosphate => myo-Inositol. 1D-myo-Inositol 3-phosphate + H2O <=> myo-Inositol + Orthophosphate (R01187, EC 3.1.3.25). Catalysed by myo-inositol-1(or 4)-monophosphatase: KPR0928_01560, KPR0928_07225, KPR0928_19220.
- myo-Inositol => 2,4,6/3,5-Pentahydroxycyclohexanone. myo-Inositol + NAD+ <=> 2,4,6/3,5-Pentahydroxycyclohexanone + NADH + H+ (R01183, EC 1.1.1.18). Catalysed by myo-inositol 2-dehydrogenase / D-chiro-inositol 1-dehydrogenase: KPR0928_02725, KPR0928_06530.
- D-Glucose => D-Glucose 6-phosphate. ATP + D-Glucose <=> ADP + D-Glucose 6-phosphate (R00299, EC 2.7.1.2). Catalysed by glucokinase: glk (KPR0928_18595).
